# Cardiolipin Biosynthesis CL(16:0/18:0/22:6(4Z,7Z,10Z,13Z,16Z,19Z)/22:6(4Z,7Z,10Z,13Z,16Z,19Z)) (SMP0068596, PW069609)

Organism: Mus musculus
Category: Metabolic

## Description
Cardiolipin (CL) is an important component of the inner mitochondrial membrane where it constitutes about 20% of the total lipid composition. It is essential for the optimal function of numerous enzymes that are involved in mitochondrial energy metabolism (Wikipedia). Cardiolipin biosynthesis occurs mainly in the mitochondria, but there also exists an alternative synthesis route for CDP-diacylglycerol that takes place in the endoplasmic reticulum. This second route may supplement this pathway. All membrane-localized enzymes are coloured dark green in the image. First, dihydroxyacetone phosphate (or glycerone phosphate) from glycolysis is used by the cytosolic enzyme glycerol-3-phosphate dehydrogenase [NAD(+)] to synthesize sn-glycerol 3-phosphate. Second, the mitochondrial outer membrane enzyme glycerol-3-phosphate acyltransferase esterifies an acyl-group to the sn-1 position of sn-glycerol 3-phosphate to form 1-acyl-sn-glycerol 3-phosphate (lysophosphatidic acid or LPA). Third, the enzyme 1-acyl-sn-glycerol-3-phosphate acyltransferase converts LPA into phosphatidic acid (PA or 1,2-diacyl-sn-glycerol 3-phosphate) by esterifying an acyl-group to the sn-2 position of the glycerol backbone. PA is then transferred to the inner mitochondrial membrane to continue cardiolipin synthesis. Fourth, magnesium-dependent phosphatidate cytidylyltransferase catalyzes the conversion of PA into CDP-diacylglycerol. Fifth, CDP-diacylglycerol--glycerol-3-phosphate 3-phosphatidyltransferase synthesizes phosphatidylglycerophosphate (PGP). Sixth, phosphatidylglycerophosphatase and protein-tyrosine phosphatase dephosphorylates PGP to form phosphatidylglycerol (PG). Last, cardiolipin synthase catalyzes the synthesis of cardiolipin by transferring a phosphatidyl group from a second CDP-diacylglycerol to PG. It requires a divalent metal cation cofactor.

## Steps
1. NADH + Dihydroxyacetone phosphate + Hydrogen Ion => NAD + Glycerol 3-phosphate; catalyst: Glycerol-3-phosphate dehydrogenase [NAD(+)], cytoplasmic (Gpd1)
2. Palmityl-CoA + Glycerol 3-phosphate => Coenzyme A + LPA(16:0/0:0); catalyst: Glycerol-3-phosphate acyltransferase 1, mitochondrial (Gpam)
3. Stearoyl-CoA + LPA(16:0/0:0) => Coenzyme A + PA(16:0/18:0); catalyst: 1-acyl-sn-glycerol-3-phosphate acyltransferase epsilon (Agpat5)
4. Transport: PA(16:0/18:0) [Mitochondrial Outer Membrane] => PA(16:0/18:0) [Mitochondrial Inner Membrane]
5. Cytidine triphosphate + PA(16:0/18:0) => CDP-DG(16:0/18:0) + Pyrophosphate; catalyst: Phosphatidate cytidylyltransferase 2 (Cds2); EC 2.7.7.41
6. CDP-DG(16:0/18:0) + Glycerol 3-phosphate => Cytidine monophosphate + PGP(16:0/18:0); catalyst: CDP-diacylglycerol--glycerol-3-phosphate 3-phosphatidyltransferase, mitochondrial (Pgs1); EC 2.7.8.5
7. Water + PGP(16:0/18:0) => PG(16:0/18:0) + Phosphate; catalyst: Phosphatidylglycerophosphatase and protein-tyrosine phosphatase 1 (Ptpmt1)
8. PG(16:0/18:0) + CDP-DG(22:6(4Z,7Z,10Z,13Z,16Z,19Z)/22:6(4Z,7Z,10Z,13Z,16Z,19Z)) => Cytidine monophosphate + CL(16:0/18:0/22:6(4Z,7Z,10Z,13Z,16Z,19Z)/22:6(4Z,7Z,10Z,13Z,16Z,19Z)); catalyst: Cardiolipin synthase (CMP-forming) (Crls1)

## Linked pathways
Glycolysis via Dihydroxyacetone phosphate

## Proteins
Glycerol-3-phosphate acyltransferase 1, mitochondrial (Gpam, Q61586); Phosphatidylglycerophosphatase and protein-tyrosine phosphatase 1 (Ptpmt1, Q66GT5); CDP-diacylglycerol--glycerol-3-phosphate 3-phosphatidyltransferase, mitochondrial (Pgs1, Q8BHF7); Phosphatidate cytidylyltransferase 2 (Cds2, Q99L43); 1-acyl-sn-glycerol-3-phosphate acyltransferase epsilon (Agpat5, Q9D1E8); Cardiolipin synthase (CMP-forming) (Crls1, Q80ZM8); Glycerol-3-phosphate dehydrogenase [NAD(+)], cytoplasmic (Gpd1, P13707)

## Metabolites
CDP-DG(16:0/18:0); CDP-DG(22:6(4Z,7Z,10Z,13Z,16Z,19Z)/22:6(4Z,7Z,10Z,13Z,16Z,19Z)); CL(16:0/18:0/22:6(4Z,7Z,10Z,13Z,16Z,19Z)/22:6(4Z,7Z,10Z,13Z,16Z,19Z)); Coenzyme A; Cytidine monophosphate; Cytidine triphosphate; Dihydroxyacetone phosphate; Glycerol 3-phosphate; Hydrogen Ion; LPA(16:0/0:0); NAD; NADH; PA(16:0/18:0); PG(16:0/18:0); PGP(16:0/18:0); Palmityl-CoA; Phosphate; Pyrophosphate; Stearoyl-CoA; Water